Keratan sulfate synthesis in Mus musculus
Subsystem of iMiceBrain_APOE_annotated_FINAL (BaloniLab/iMiceBrain), a genome-scale metabolic model of Mus musculus. It holds 22 reactions and 19 genes.

reaction | equation | compartment | EC | gene rule | PMID
S23T2g: Beta-galactoside alpha-2,3-sialyltransferase (core 2) | Cytidine-5'-Monophosphate-N-Acetyl-Beta-Neuraminate + Core 2 -> H+ + Cytidine 5'-Monophosphate + Keratan Sulfate Ii Biosynthesis, Precursor 1 | Golgi apparatus | - | St3gal4 or St3gal1 or St3gal2 | -
G14T2g: Beta-N-acetylglucosaminylglycopeptide beta-1,4-galactosyltransferase, Golgi | Uridine-5'-Diphosphate-D-Galactose + Keratan Sulfate Ii Biosynthesis, Precursor 1 -> H+ + Uridine Diphosphate + Keratan Sulfate Ii Biosynthesis, Precursor 2 | Golgi apparatus | - | B4galt3 or B4galt1 or B4galt2 or B4galt5 | -
AG13T1g: N-acetyllactosaminide beta-1,3-N-acetylglucosaminyltransferase, Golgi apparatus | Uridine-5'-Diphosphate-N-Acetyl-Alpha-D-Glucosamine + Keratan Sulfate Ii Biosynthesis, Precursor 2 -> H+ + Uridine Diphosphate + Keratan Sulfate Ii Biosynthesis, Precursor 3 | Golgi apparatus | - | B4gat1 or B3gnt2 or B3gnt7 or B3gnt8 or Qtgal or B3gnt3 or B3gnt4 | -
G14T3g: Beta-N-acetylglucosaminylglycopeptide beta-1,4-galactosyltransferase, Golgi | Uridine-5'-Diphosphate-D-Galactose + Keratan Sulfate Ii Biosynthesis, Precursor 3 -> H+ + Uridine Diphosphate + Keratan Sulfate Ii Biosynthesis, Precursor 4 | Golgi apparatus | - | B4galt3 or B4galt1 or B4galt2 or B4galt5 | -
AG13T2g: N-acetyllactosaminide beta-1,3-N-acetylglucosaminyltransferase, Golgi apparatus | Uridine-5'-Diphosphate-N-Acetyl-Alpha-D-Glucosamine + Keratan Sulfate Ii Biosynthesis, Precursor 4 -> H+ + Uridine Diphosphate + Keratan Sulfate Ii Biosynthesis, Precursor 5 | Golgi apparatus | - | B3gnt4 or B3gnt8 or B4gat1 or Qtgal or B3gnt7 or B3gnt3 or B3gnt2 | -
S6T1g: Galactose/N-acetylglucosamine 6-O-sulfotransferase, Golgi apparatus | 3'-Phosphoadenylyl Sulfate + Keratan Sulfate Ii Biosynthesis, Precursor 5 -> H+ + Adenosine 3,5-Bismonophosphate + Keratan Sulfate Ii Biosynthesis, Precursor 6 | Golgi apparatus | - | Chst5 or Chst2 or Chst4 | -
G14T4g: Beta-N-acetylglucosaminylglycopeptide beta-1,4-galactosyltransferase, Golgi | Uridine-5'-Diphosphate-D-Galactose + Keratan Sulfate Ii Biosynthesis, Precursor 6 -> H+ + Uridine Diphosphate + Keratan Sulfate Ii Biosynthesis, Precursor 7 | Golgi apparatus | - | B4galt3 or B4galt1 or B4galt2 or B4galt5 | -
AG13T3g: N-acetyllactosaminide beta-1,3-N-acetylglucosaminyltransferase, Golgi apparatus | Uridine-5'-Diphosphate-N-Acetyl-Alpha-D-Glucosamine + Keratan Sulfate Ii Biosynthesis, Precursor 7 -> H+ + Uridine Diphosphate + Keratan Sulfate Ii Biosynthesis, Precursor 8 | Golgi apparatus | - | B3gnt3 or B4gat1 or B3gnt8 or B3gnt2 or B3gnt4 or B3gnt7 or Qtgal | -
S6T2g: Galactose/N-acetylglucosamine 6-O-sulfotransferase, Golgi apparatus | 3'-Phosphoadenylyl Sulfate + Keratan Sulfate Ii Biosynthesis, Precursor 8 -> H+ + Keratan Sulfate Ii Biosynthesis, Precursor 9 + Adenosine 3,5-Bismonophosphate | Golgi apparatus | - | Chst5 or Chst2 or Chst4 | -
G14T5g: Beta-N-acetylglucosaminylglycopeptide beta-1,4-galactosyltransferase, Golgi | Keratan Sulfate Ii Biosynthesis, Precursor 9 + Uridine-5'-Diphosphate-D-Galactose -> H+ + Uridine Diphosphate + Keratan Sulfate Ii Biosynthesis, Precursor 10 | Golgi apparatus | - | B4galt5 or B4galt1 or B4galt2 or B4galt3 | -
S6T3g: Galactose/N-acetylglucosamine 6-O-sulfotransferase, Golgi apparatus | 3'-Phosphoadenylyl Sulfate + Keratan Sulfate Ii Biosynthesis, Precursor 10 -> H+ + Adenosine 3,5-Bismonophosphate + Keratan Sulfate Ii (Core 2-Linked) | Golgi apparatus | - | Chst1 or Chst3 | -
G14T18g: Beta-N-acetylglucosaminylglycopeptide beta-1,4-galactosyltransferase, Golgi | 2 Uridine-5'-Diphosphate-D-Galactose + Core 4 -> 2 H+ + 2 Uridine Diphosphate + Keratan Sulfate Ii Biosynthesis, Precursor 1 | Golgi apparatus | - | B4galt3 or B4galt2 or B4galt1 or B4galt5 | -
S23T4g: Beta-galactoside alpha-2,3-sialyltransferase | Cytidine-5'-Monophosphate-N-Acetyl-Beta-Neuraminate + Keratan Sulfate Ii Biosynthesis, Precursor 1 -> H+ + Cytidine 5'-Monophosphate + Keratan Sulfate Ii Boisynthesis, Precursor 2 | Golgi apparatus | - | St3gal4 or St3gal1 or St3gal2 | -
AG13T16g: N-acetyllactosaminide beta-1,3-N-acetylglucosaminyltransferase, Golgi apparatus | Uridine-5'-Diphosphate-N-Acetyl-Alpha-D-Glucosamine + Keratan Sulfate Ii Boisynthesis, Precursor 2 -> H+ + Uridine Diphosphate + Keratan Sulfate Ii Biosynthesis, Precursor 3 | Golgi apparatus | - | B3gnt4 or B3gnt2 or B4gat1 or Qtgal or B3gnt8 or B3gnt7 or B3gnt3 | -
G14T19g: Beta-N-acetylglucosaminylglycopeptide beta-1,4-galactosyltransferase, Golgi | Uridine-5'-Diphosphate-D-Galactose + Keratan Sulfate Ii Biosynthesis, Precursor 3 -> H+ + Uridine Diphosphate + Keratan Sulfate Ii Biosynthesis, Precursor 4 | Golgi apparatus | - | B4galt5 or B4galt2 or B4galt3 or B4galt1 | -
AG13T17g: N-acetyllactosaminide beta-1,3-N-acetylglucosaminyltransferase, Golgi apparatus | Uridine-5'-Diphosphate-N-Acetyl-Alpha-D-Glucosamine + Keratan Sulfate Ii Biosynthesis, Precursor 4 -> H+ + Uridine Diphosphate + Keratan Sulfate Ii Biosynthesis, Precursor 5 | Golgi apparatus | - | B3gnt2 or B4gat1 or B3gnt8 or B3gnt7 or Qtgal or B3gnt4 or B3gnt3 | -
S6T16g: Galactose/N-acetylglucosamine 6-O-sulfotransferase, Golgi apparatus | 3'-Phosphoadenylyl Sulfate + Keratan Sulfate Ii Biosynthesis, Precursor 5 -> H+ + Adenosine 3,5-Bismonophosphate + Keratan Sulfate Ii Biosynthesis, Precursor 6 | Golgi apparatus | - | Chst5 or Chst2 or Chst4 | -
G14T20g: Beta-N-acetylglucosaminylglycopeptide beta-1,4-galactosyltransferase, Golgi | Uridine-5'-Diphosphate-D-Galactose + Keratan Sulfate Ii Biosynthesis, Precursor 6 -> H+ + Uridine Diphosphate + Keratan Sulfate Ii Biosynthesis, Precursor 7 | Golgi apparatus | - | B4galt3 or B4galt1 or B4galt2 or B4galt5 | -
AG13T18g: N-acetyllactosaminide beta-1,3-N-acetylglucosaminyltransferase, Golgi apparatus | Uridine-5'-Diphosphate-N-Acetyl-Alpha-D-Glucosamine + Keratan Sulfate Ii Biosynthesis, Precursor 7 -> H+ + Uridine Diphosphate + Keratan Sulfate Ii Biosynthesis, Precursor 8 | Golgi apparatus | - | B3gnt2 or B4gat1 or B3gnt8 or B3gnt7 or Qtgal or B3gnt4 or B3gnt3 | -
S6T17g: Galactose/N-acetylglucosamine 6-O-sulfotransferase, Golgi apparatus | 3'-Phosphoadenylyl Sulfate + Keratan Sulfate Ii Biosynthesis, Precursor 8 -> H+ + Adenosine 3,5-Bismonophosphate + Keratan Sulfate Ii Biosynthesis, Precursor 9 | Golgi apparatus | - | Chst5 or Chst2 or Chst4 | -
G14T21g: Beta-N-acetylglucosaminylglycopeptide beta-1,4-galactosyltransferase, Golgi | Uridine-5'-Diphosphate-D-Galactose + Keratan Sulfate Ii Biosynthesis, Precursor 9 -> H+ + Uridine Diphosphate + Keratan Sulfate Ii Biosynthesis, Precursor 10 | Golgi apparatus | - | B4galt3 or B4galt1 or B4galt2 or B4galt5 | -
S6T18g: Galactose/N-acetylglucosamine 6-O-sulfotransferase, Golgi apparatus | 3'-Phosphoadenylyl Sulfate + Keratan Sulfate Ii Biosynthesis, Precursor 10 -> H+ + Adenosine 3,5-Bismonophosphate + Keratan Sulfate Ii (Core 4-Linked) | Golgi apparatus | - | Chst1 or Chst3 | -

Genes: Chst5, Chst2, Chst4, B4galt3, B4galt1, B4galt2, B4galt5, St3gal4, St3gal1, St3gal2, B3gnt2, B4gat1, B3gnt8, B3gnt7, Qtgal, B3gnt4, B3gnt3, Chst1, Chst3